. (ModelSEED/MicrobiomeNotebooks): Transport
Organism: Agathobacter rectalis ATCC 33656
102 reactions and 103 genes.
The model file names no subsystems; reactions are grouped by the subsystem or pathway that their identifiers have in BiGG, VMH, KEGG or MetaCyc, so a group may be only a fragment of its pathway.

1. Transport of dicarboxylates, extracellular, EC 2.A.56.-.-
   H+ [extracellular] + Fumarate [extracellular] ⇌ H+ [cytosol] + Fumarate [cytosol]
   Genes: PDNKFB_15595

2. D-galactose transport via ABC system
   H2O [cytosol] + ATP [cytosol] + Galactose [extracellular] → ADP [cytosol] + Phosphate [cytosol] + H+ [cytosol] + Galactose [cytosol]
   Genes: PDNKFB_09585 and PDNKFB_09590 and (PDNKFB_09565 or PDNKFB_09595)

3. Transport of succinate, extracellular, EC 2.A.56.-.-
   Succinate [extracellular] + H+ [extracellular] ⇌ Succinate [cytosol] + H+ [cytosol]
   Genes: PDNKFB_15595

4. Lead (Pb+2) ABC transporter
   H2O [cytosol] + ATP [cytosol] + Pb [cytosol] → ADP [cytosol] + Phosphate [cytosol] + H+ [cytosol] + Pb [extracellular]
   Genes: PDNKFB_06150 or PDNKFB_09015 or PDNKFB_14990

5. D-xylose transport via ABC system
   H2O [cytosol] + ATP [cytosol] + Xylose [extracellular] → ADP [cytosol] + Phosphate [cytosol] + H+ [cytosol] + Xylose [cytosol]
   Genes: PDNKFB_10485 and PDNKFB_10495

6. D-xylose transport in via proton symport
   H+ [extracellular] + Xylose [extracellular] ⇌ H+ [cytosol] + Xylose [cytosol]
   Genes: PDNKFB_02450 or PDNKFB_02495

7. glycine transport in/out via proton symport, EC 2.A.3.1.-
   Glycine [extracellular] + H+ [extracellular] ⇌ Glycine [cytosol] + H+ [cytosol]
   Genes: PDNKFB_00330

8. glycine transport in via sodium symport (periplasm)
   Glycine [extracellular] + Na+ [extracellular] ⇌ Glycine [cytosol] + Na+ [cytosol]
   Genes: PDNKFB_13975

9. oligopeptide-transporting ATPase, EC 3.6.3.23, 3.A.1.5.-
   H2O [cytosol] + ATP [cytosol] + L-alanylglycine [extracellular] → ADP [cytosol] + Phosphate [cytosol] + H+ [cytosol] + L-alanylglycine [cytosol]
   Genes: PDNKFB_07135 and PDNKFB_07110

10. Dipeptide transport via ABC system (ala-thr), EC 3.A.1.5.-
   H2O [cytosol] + ATP [cytosol] + ala-L-Thr-L [extracellular] → ADP [cytosol] + Phosphate [cytosol] + H+ [cytosol] + ala-L-Thr-L [cytosol]
   Genes: PDNKFB_07135 and PDNKFB_07110

11. Dipeptide transport via ABC system (ala-glu), EC 3.A.1.5.-
   H2O [cytosol] + ATP [cytosol] + ala-L-glu-L [extracellular] → ADP [cytosol] + Phosphate [cytosol] + H+ [cytosol] + ala-L-glu-L [cytosol]
   Genes: PDNKFB_07135 and PDNKFB_07110

12. salicin transport via PEP:Pyr PTS
   Phosphoenolpyruvate [cytosol] + Salicin [extracellular] ⇌ Pyruvate [cytosol] + Salicin-6P [cytosol]
   Genes: PDNKFB_10145

13. D-glucosamine transport via PEP:Pyr PTS
   Phosphoenolpyruvate [cytosol] + GLUM [extracellular] ⇌ Pyruvate [cytosol] + D-Glucosamine phosphate [cytosol]
   Genes: PDNKFB_10145

14. D-fructose transport via PEP:Pyr PTS
   Phosphoenolpyruvate [cytosol] + D-Fructose [extracellular] ⇌ Pyruvate [cytosol] + D-fructose-1-phosphate [cytosol]
   Genes: PDNKFB_11690 and PDNKFB_11690 and PDNKFB_10145 and PDNKFB_11690

15. mannitol transport via PEP:Pyr PTS
   Phosphoenolpyruvate [cytosol] + D-Mannitol [extracellular] ⇌ Pyruvate [cytosol] + D-mannitol-1-phosphate [cytosol]
   Genes: PDNKFB_10145

16. maltose transport via PEP:Pyr PTS
   Phosphoenolpyruvate [cytosol] + Maltose [extracellular] ⇌ Pyruvate [cytosol] + maltose-6-phosphate [cytosol]
   Genes: PDNKFB_10145

17. sucrose transport via PEP:Pyr PTS
   Phosphoenolpyruvate [cytosol] + Sucrose [extracellular] ⇌ Pyruvate [cytosol] + 6-Phosphosucrose [cytosol]
   Genes: PDNKFB_10145

18. Galactitol transport via PEP:Pyr PTS
   Phosphoenolpyruvate [cytosol] + Dulcose [extracellular] ⇌ Pyruvate [cytosol] + Galactitol 1-phosphate [cytosol]
   Genes: PDNKFB_10145

19. N-Acetyl-D-glucosamine transport via PEP:Pyr PTS
   Phosphoenolpyruvate [cytosol] + N-Acetyl-D-glucosamine [extracellular] ⇌ Pyruvate [cytosol] + N-Acetyl-D-glucosamine 6-phosphate [cytosol]
   Genes: PDNKFB_10145

20. arbutin transport via PEP:Pyr PTS
   Phosphoenolpyruvate [cytosol] + Ursin [extracellular] ⇌ Pyruvate [cytosol] + Arbutin-6P [cytosol]
   Genes: PDNKFB_10145

21. D-mannose transport via PEP:Pyr PTS
   Phosphoenolpyruvate [cytosol] + D-Mannose [extracellular] ⇌ Pyruvate [cytosol] + D-mannose-6-phosphate [cytosol]
   Genes: PDNKFB_10145

22. trehalose transport via PEP:Pyr PTS
   Phosphoenolpyruvate [cytosol] + TRHL [extracellular] ⇌ Pyruvate [cytosol] + Trehalose 6-phosphate [cytosol]
   Genes: PDNKFB_10145

23. cellobiose transport via PEP:Pyr PTS
   Phosphoenolpyruvate [cytosol] + CELB [extracellular] ⇌ Pyruvate [cytosol] + cellobiose 6-phoshate [cytosol]
   Genes: PDNKFB_11870 and PDNKFB_11875 and PDNKFB_11875 and PDNKFB_11865

24. pyruvate reversible transport via proton symport
   Pyruvate [extracellular] + H+ [extracellular] ⇌ Pyruvate [cytosol] + H+ [cytosol]

25. Na+/Proline-L symporter
   L-Proline [extracellular] + Na+ [extracellular] ⇌ L-Proline [cytosol] + Na+ [cytosol]
   Genes: PDNKFB_01245

26. Cadmium-translocating P-type ATPase, EC 3.6.3.3, 3.6.3.46, 3.A.3.-.-
   H2O [cytosol] + ATP [cytosol] + Cd2+ [cytosol] → ADP [cytosol] + Phosphate [cytosol] + H+ [cytosol] + Cd2+ [extracellular]
   Genes: PDNKFB_06150 or PDNKFB_09015 or PDNKFB_14990

27. Na+/glutamate symport
   L-Glutamate [extracellular] + Na+ [extracellular] ⇌ L-Glutamate [cytosol] + Na+ [cytosol]
   Genes: PDNKFB_03280

28. calcium transport in/out via proton antiporter, EC 2.A.19.-.-
   Ca2+ [cytosol] + H+ [extracellular] ⇌ Ca2+ [extracellular] + H+ [cytosol]
   Genes: PDNKFB_01250 or PDNKFB_13900

29. chromate transport out via proton antiport, EC 2.A.51.-.-
   H+ [extracellular] + chromate [cytosol] ⇌ H+ [cytosol] + chromate [extracellular]
   Genes: PDNKFB_12125 or PDNKFB_12130

30. oligopeptide-transporting ATPase, EC 3.6.3.23, 3.A.1.5.-
   H2O [cytosol] + ATP [cytosol] + Cys-Gly [extracellular] → ADP [cytosol] + Phosphate [cytosol] + H+ [cytosol] + Cys-Gly [cytosol]
   Genes: PDNKFB_07135 and PDNKFB_07110

31. Ammonia transport via diffusion
   NH3 [extracellular] ⇌ NH3 [cytosol]
   Genes: PDNKFB_08595

32. potassium irreversible transport via proton symporter, EC 2.A.37.-.-
   H+ [extracellular] + K+ [extracellular] ⇌ H+ [cytosol] + K+ [cytosol]
   Genes: PDNKFB_15765 or PDNKFB_15770

33. oligopeptide-transporting ATPase, EC 3.6.3.23, 3.A.1.5.-
   H2O [cytosol] + ATP [cytosol] + Gly-Met [extracellular] → ADP [cytosol] + Phosphate [cytosol] + H+ [cytosol] + Gly-Met [cytosol]
   Genes: PDNKFB_07135 and PDNKFB_07110

34. phosphate-transporting ATPase, EC 3.6.3.27, 3.A.1.7.-, 7.3.2.1
   H2O [cytosol] + ATP [cytosol] + Phosphate [extracellular] → ADP [cytosol] + 2 Phosphate [cytosol] + H+ [cytosol]
   Genes: (PDNKFB_15080 and PDNKFB_15050 and PDNKFB_15040 and PDNKFB_15045) or PDNKFB_02330 or PDNKFB_10810 or PDNKFB_11115 or PDNKFB_12435 or PDNKFB_12650 or PDNKFB_13240 or PDNKFB_14430 or PDNKFB_14630 or PDNKFB_14665

35. zinc transport via ABC system, EC 3.A.1.15.-, 7.2.2.s
   H2O [cytosol] + ATP [cytosol] + Zn2+ [extracellular] → ADP [cytosol] + Phosphate [cytosol] + Zn2+ [cytosol] + H+ [cytosol]
   Genes: PDNKFB_07245

36. Zn2+:proton symport
   Zn2+ [extracellular] + H+ [extracellular] ⇌ Zn2+ [cytosol] + H+ [cytosol]
   Genes: PDNKFB_15275 and PDNKFB_15275

37. oligopeptide-transporting ATPase, EC 3.6.3.23, 3.A.1.5.-
   H2O [cytosol] + ATP [cytosol] + ala-L-asp-L [extracellular] → ADP [cytosol] + Phosphate [cytosol] + H+ [cytosol] + ala-L-asp-L [cytosol]
   Genes: PDNKFB_07135 and PDNKFB_07110

38. melibiose transport in via symport
   H+ [extracellular] + Melibiose [extracellular] ⇌ H+ [cytosol] + Melibiose [cytosol]
   Genes: PDNKFB_04510

39. Gly-Phe ABC transporters, EC 3.A.1.5.-
   H2O [cytosol] + ATP [cytosol] + Gly-Phe [extracellular] → ADP [cytosol] + Phosphate [cytosol] + H+ [cytosol] + Gly-Phe [cytosol]
   Genes: PDNKFB_07135 and PDNKFB_07110

40. spermidine transport via ABC system, EC 3.6.3.31
   H2O [cytosol] + ATP [cytosol] + Spermidine [extracellular] → ADP [cytosol] + Phosphate [cytosol] + H+ [cytosol] + Spermidine [cytosol]
   Genes: PDNKFB_02290 and PDNKFB_02295 and PDNKFB_02300 and PDNKFB_02290

41. L-alanine transport in via proton symport
   L-Alanine [extracellular] + H+ [extracellular] ⇌ L-Alanine [cytosol] + H+ [cytosol]
   Genes: PDNKFB_05330

42. Alanine-Sodium symporter
   L-Alanine [extracellular] + Na+ [extracellular] ⇌ L-Alanine [cytosol] + Na+ [cytosol]
   Genes: PDNKFB_05330

43. Gly-Cys ABC transporters, EC 3.A.1.5.-
   H2O [cytosol] + ATP [cytosol] + Gly-Cys [extracellular] → ADP [cytosol] + Phosphate [cytosol] + H+ [cytosol] + Gly-Cys [cytosol]
   Genes: PDNKFB_07310 and PDNKFB_07315 and PDNKFB_07135 and PDNKFB_07110

44. putrescine transport via ABC system, EC 3.6.3.31
   H2O [cytosol] + ATP [cytosol] + Putrescine [extracellular] → ADP [cytosol] + Phosphate [cytosol] + H+ [cytosol] + Putrescine [cytosol]
   Genes: PDNKFB_02290 and PDNKFB_02295 and PDNKFB_02300 and PDNKFB_02290

45. Xanthine ion-coupled transport, EC 2.A.40.-.-
   H+ [extracellular] + XAN [extracellular] ⇌ H+ [cytosol] + XAN [cytosol]
   Genes: PDNKFB_14080

46. oligopeptide-transporting ATPase, EC 3.6.3.23, 3.A.1.5.-
   H2O [cytosol] + ATP [cytosol] + Gly-Gln [extracellular] → ADP [cytosol] + Phosphate [cytosol] + H+ [cytosol] + Gly-Gln [cytosol]
   Genes: PDNKFB_07135 and PDNKFB_07110

47. riboflavin transport in via proton symport
   H+ [extracellular] + Riboflavin [extracellular] ⇌ H+ [cytosol] + Riboflavin [cytosol]
   Genes: PDNKFB_08015

48. L-arabinose transport via ABC system
   H2O [cytosol] + ATP [cytosol] + L-Arabinose [extracellular] → ADP [cytosol] + Phosphate [cytosol] + H+ [cytosol] + L-Arabinose [cytosol]
   Genes: PDNKFB_05495

49. ATP phosphohydrolase (vitamin B12-importing), EC 3.6.3.33
   H2O [cytosol] + ATP [cytosol] + Vitamin B12r [extracellular] → ADP [cytosol] + Phosphate [cytosol] + H+ [cytosol] + Vitamin B12r [cytosol]
   Genes: PDNKFB_02910

50. D-alanine transport via proton symport, EC 2.A.3.1.-
   H+ [extracellular] + D-Alanine [extracellular] ⇌ H+ [cytosol] + D-Alanine [cytosol]
   Genes: PDNKFB_05330

51. Maltose-ABC transport, EC 3.6.3.18, 3.6.3.19, 3.A.1.1.-
   H2O [cytosol] + ATP [cytosol] + Maltose [extracellular] → ADP [cytosol] + Phosphate [cytosol] + H+ [cytosol] + Maltose [cytosol]
   Genes: ((PDNKFB_09320 or PDNKFB_12605) and (PDNKFB_06360 or PDNKFB_09325) and (PDNKFB_06350 or PDNKFB_09315 or PDNKFB_12610)) or ((PDNKFB_05500 or PDNKFB_06990 or PDNKFB_10655 or PDNKFB_15360) and (PDNKFB_06985 or PDNKFB_09500 or PDNKFB_10650 or PDNKFB_11150 or PDNKFB_11905 or PDNKFB_15365))

52. Gly-Try ABC transporters, EC 3.A.1.5.-
   H2O [cytosol] + ATP [cytosol] + Gly-Tyr [extracellular] → ADP [cytosol] + Phosphate [cytosol] + H+ [cytosol] + Gly-Tyr [cytosol]
   Genes: PDNKFB_07135 and PDNKFB_07110

53. sulfate-transporting ATPase, EC 3.6.3.25
   H2O [cytosol] + ATP [cytosol] + Sulfate [extracellular] → ADP [cytosol] + Phosphate [cytosol] + Sulfate [cytosol] + H+ [cytosol]
   Genes: PDNKFB_00915 and PDNKFB_00910 and PDNKFB_00905

54. Tetrathionate oxidase, cytochrome-c reducing
   4 Sulfate [cytosol] + 20 H+ [extracellular] + 7 Cytochrome c2+ [cytosol] → 10 H2O [cytosol] + Tetrathionate [cytosol] + 7 Cytochrome c3+ [cytosol]

55. Tetrathionate transport in via proton symport
   H+ [extracellular] + Tetrathionate [extracellular] ⇌ H+ [cytosol] + Tetrathionate [cytosol]

56. Proton sodium antiport
   H+ [cytosol] + Na+ [extracellular] ⇌ H+ [extracellular] + Na+ [cytosol]
   Genes: PDNKFB_00890 or PDNKFB_02140 or PDNKFB_01250 or PDNKFB_13900

57. Glycine betaine transport via proton symport, reversible, EC 2.A.1.6.-
   H+ [extracellular] + BET [extracellular] ⇌ H+ [cytosol] + BET [cytosol]
   Genes: PDNKFB_00330 or PDNKFB_00330

58. oligopeptide-transporting ATPase, EC 3.6.3.23, 3.A.1.5.-
   H2O [cytosol] + ATP [cytosol] + Ala-Leu [extracellular] → ADP [cytosol] + Phosphate [cytosol] + H+ [cytosol] + Ala-Leu [cytosol]
   Genes: PDNKFB_07135 and PDNKFB_07110

59. oligopeptide-transporting ATPase, EC 3.6.3.23
   H2O [cytosol] + ATP [cytosol] + gly-asp-L [extracellular] → ADP [cytosol] + Phosphate [cytosol] + H+ [cytosol] + gly-asp-L [cytosol]
   Genes: PDNKFB_07135 and PDNKFB_07110

60. D-glucose transport via PEP:Pyr PTS
   D-Glucose [extracellular] + Phosphoenolpyruvate [cytosol] → Pyruvate [cytosol] + D-glucose-6-phosphate [cytosol]
   Genes: PDNKFB_10145 and PDNKFB_15185 and (PDNKFB_10150 or PDNKFB_15865) and PDNKFB_15185 and PDNKFB_05295

61. Dipeptide transport via ABC system (gly-pro-L), EC 3.A.1.5.-
   H2O [cytosol] + ATP [cytosol] + gly-pro-L [extracellular] → ADP [cytosol] + Phosphate [cytosol] + H+ [cytosol] + gly-pro-L [cytosol]
   Genes: PDNKFB_07135 and PDNKFB_07110

62. magnesium transport in/out via permease (no H+), EC 1.A.35.-.-
   Mg [cytosol] ⇌ Mg [extracellular]
   Genes: PDNKFB_14410 or PDNKFB_09890

63. Gly-Leu ABC transporters, EC 3.A.1.5.-
   H2O [cytosol] + ATP [cytosol] + Gly-Leu [extracellular] → ADP [cytosol] + Phosphate [cytosol] + H+ [cytosol] + Gly-Leu [cytosol]
   Genes: PDNKFB_07135 and PDNKFB_07110

64. Biotin ABC transporter
   H2O [cytosol] + ATP [cytosol] + BIOT [extracellular] → ADP [cytosol] + Phosphate [cytosol] + H+ [cytosol] + BIOT [cytosol]
   Genes: PDNKFB_10510 and (PDNKFB_07700 or PDNKFB_13540)

65. Vitamin ABC transport
   H2O [cytosol] + ATP [cytosol] + Vitamin B12 [extracellular] → ADP [cytosol] + Phosphate [cytosol] + H+ [cytosol] + Vitamin B12 [cytosol]
   Genes: PDNKFB_02910 and PDNKFB_02915 and PDNKFB_02920

66. Dipeptide transport via ABC system (gly-glu)
   H2O [cytosol] + ATP [cytosol] + gly-glu-L [extracellular] → ADP [cytosol] + Phosphate [cytosol] + H+ [cytosol] + gly-glu-L [cytosol]
   Genes: PDNKFB_07135 and PDNKFB_07110

67. oligopeptide-transporting ATPase, EC 3.6.3.23, 3.A.1.5.-
   H2O [cytosol] + ATP [cytosol] + Ala-Gln [extracellular] → ADP [cytosol] + Phosphate [cytosol] + H+ [cytosol] + Ala-Gln [cytosol]
   Genes: PDNKFB_07135 and PDNKFB_07110

68. Uracil permease, EC 2.A.40.-.-
   H+ [extracellular] + Uracil [extracellular] ⇌ H+ [cytosol] + Uracil [cytosol]
   Genes: PDNKFB_04695 or PDNKFB_14080

69. Dipeptide transport via ABC system (met-ala), EC 3.A.1.5.-
   H2O [cytosol] + ATP [cytosol] + met-L-ala-L [extracellular] → ADP [cytosol] + Phosphate [cytosol] + H+ [cytosol] + met-L-ala-L [cytosol]
   Genes: PDNKFB_07135 and PDNKFB_07110

70. Dipeptide transport via ABC system (gly-asn), EC 3.A.1.5.-
   H2O [cytosol] + ATP [cytosol] + gly-asn-L [extracellular] → ADP [cytosol] + Phosphate [cytosol] + H+ [cytosol] + gly-asn-L [cytosol]
   Genes: PDNKFB_07135 and PDNKFB_07110

71. Potassium uptake, EC 1.A.1.-.-
   K+ [extracellular] ⇌ K+ [cytosol]
   Genes: PDNKFB_03175

72. oligopeptide-transporting ATPase, EC 3.6.3.23, 3.A.1.5.-
   H2O [cytosol] + ATP [cytosol] + Ala-His [extracellular] → ADP [cytosol] + Phosphate [cytosol] + H+ [cytosol] + Ala-His [cytosol]
   Genes: PDNKFB_07135 and PDNKFB_07110

73. ATP phosphohydrolase (disaccharide-importing), EC 3.6.3.18
   H2O [cytosol] + ATP [cytosol] + Sucrose [extracellular] → ADP [cytosol] + Phosphate [cytosol] + H+ [cytosol] + Sucrose [cytosol]
   Genes: PDNKFB_10610 and PDNKFB_10615 and PDNKFB_10620

74. Adenosylcobalamin transport via ABC system (periplasm), EC 3.6.3.33
   H2O [cytosol] + ATP [cytosol] + Calomide [extracellular] → ADP [cytosol] + Phosphate [cytosol] + H+ [cytosol] + Calomide [cytosol]
   Genes: PDNKFB_02910 and PDNKFB_02915 and PDNKFB_02920

75. D-alanyl-D-alanine (DalaDala) transport via ABC system (periplasm), EC 3.6.3.23
   H2O [cytosol] + ATP [cytosol] + Ala-Ala [extracellular] → ADP [cytosol] + Phosphate [cytosol] + H+ [cytosol] + Ala-Ala [cytosol]
   Genes: PDNKFB_07135

76. choline transport via proton symport (periplasm)
   H+ [extracellular] + Choline [extracellular] ⇌ H+ [cytosol] + Choline [cytosol]
   Genes: PDNKFB_00330

77. Cob(1)alamin transport via ABC system (periplasm), EC 3.6.3.33
   H2O [cytosol] + ATP [cytosol] + Cbl [extracellular] → ADP [cytosol] + Phosphate [cytosol] + H+ [cytosol] + Cbl [cytosol]
   Genes: PDNKFB_02910 and PDNKFB_02915 and PDNKFB_02920

78. arginine/ornithine antiporter (periplasm)
   L-Arginine [extracellular] + Ornithine [cytosol] ⇌ L-Arginine [cytosol] + Ornithine [extracellular]
   Genes: PDNKFB_05725

79. L-carnitine outward transport (H+ antiport)
   H+ [extracellular] + Carnitine [extracellular] ⇌ H+ [cytosol] + Carnitine [cytosol]
   Genes: PDNKFB_00330

80. cobalt (Co+2) transport via diffusion (extracellular to periplasm)
   Co2+ [cytosol] ⇌ Co2+ [extracellular]
   Genes: PDNKFB_09890

81. Mercury (Hg+2) ABC transporter (periplasm)
   H2O [cytosol] + ATP [cytosol] + Hg2+ [cytosol] → ADP [cytosol] + Phosphate [cytosol] + H+ [cytosol] + Hg2+ [extracellular]
   Genes: PDNKFB_06150 or PDNKFB_09015 or PDNKFB_14990

82. rxa45615_c
   2 H+ [cytosol] + 3 Na+ [cytosol] + 2 Reducedferredoxin [cytosol] + Methanophenazine [cytosol] ⇌ 2 H+ [extracellular] + 3 Na+ [extracellular] + 2 Oxidizedferredoxin [cytosol] + Dihydromethanophenazine [cytosol]
   Genes: PDNKFB_04280 or PDNKFB_04285 or PDNKFB_04295 or PDNKFB_04275 or PDNKFB_04270 or PDNKFB_04290

83. H2Ot5
   H2O [extracellular] ⇌ H2O [cytosol]

84. acetate reversible transport via proton symport, EC 2.A.1.13.-
   Acetate [extracellular] + H+ [extracellular] ⇌ Acetate [cytosol] + H+ [cytosol]

85. formate transport in via proton symport
   Formate [extracellular] + H+ [extracellular] ⇌ Formate [cytosol] + H+ [cytosol]

86. ATP phosphohydrolase (ferric-ion-transporting), EC 3.6.3.30, 7.2.2.e
   H2O [cytosol] + ATP [cytosol] + fe3 [extracellular] → ADP [cytosol] + Phosphate [cytosol] + H+ [cytosol] + fe3 [cytosol]

87. O2 transport via diffusion
   O2 [extracellular] → O2 [cytosol]

88. Methanol diffusion
   Methanol [extracellular] ⇌ Methanol [cytosol]

89. CO2 transporter via diffusion
   CO2 [extracellular] ⇌ CO2 [cytosol]

90. ethanol transport via diffusion (extracellular to periplasm)
   Ethanol [cytosol] ⇌ Ethanol [extracellular]

91. TrnRxn_cpd03662
   n-Butanol [cytosol] ⇌ n-Butanol [extracellular]

92. acetaldehyde transport via diffusion (extracellular to periplasm)
   Acetaldehyde [cytosol] ⇌ Acetaldehyde [extracellular]

93. D-lactate transport via proton symport (periplasm)
   H+ [extracellular] + D-Lactate [extracellular] ⇌ H+ [cytosol] + D-Lactate [cytosol]

94. (R)-Propane-1,2-diol transport via diffusion (extracellular to periplasm)
   (R)-1,2-Propanediol [cytosol] ⇌ (R)-1,2-Propanediol [extracellular]

95. h2s transport (periplasm)
   H2S [cytosol] ⇌ H2S [extracellular]

96. sulfite transport via diffusion (extracellular to periplasm)
   Sulfite [cytosol] ⇌ Sulfite [extracellular]

97. Copper transport via ABC system
   H2O [cytosol] + ATP [cytosol] + Cu2+ [extracellular] → ADP [cytosol] + Phosphate [cytosol] + Cu2+ [cytosol] + H+ [cytosol]
   Genes: PDNKFB_06150 or PDNKFB_09015 or PDNKFB_14990

98. Copper-transporting ATPase, EC 3.6.3.-, 3.6.3.4, 3.A.3.-.-
   H2O [cytosol] + ATP [cytosol] + Cu2+ [cytosol] → ADP [cytosol] + Phosphate [cytosol] + Cu2+ [extracellular] + H+ [cytosol]
   Genes: PDNKFB_06150 or PDNKFB_09015 or PDNKFB_14990

99. iron (II) transport via ABC system
   H2O [cytosol] + ATP [cytosol] + Fe2+ [extracellular] → ADP [cytosol] + Phosphate [cytosol] + H+ [cytosol] + Fe2+ [cytosol]
   Genes: PDNKFB_04545 or PDNKFB_05555

100. iron (II) transport via diffusion (extracellular to periplasm)
   Fe2+ [cytosol] ⇌ Fe2+ [extracellular]
   Genes: PDNKFB_04545 or PDNKFB_05555 or PDNKFB_04545 or PDNKFB_05555

101. thiosulfate transport via ABC system, EC 3.6.3.25, 7.3.2.d
   H2O [cytosol] + ATP [cytosol] + H2S2O3 [extracellular] → ADP [cytosol] + Phosphate [cytosol] + H+ [cytosol] + H2S2O3 [cytosol]
   Genes: PDNKFB_00915

102. thiosulfate transport via diffusion (extracellular to periplasm)
   H2S2O3 [cytosol] ⇌ H2S2O3 [extracellular]